2702.459 (emmamglass/bacterialvaginosis_interactions): Exchange and demand reactions
Organism: Gardnerella vaginalis
74 reactions.

Boundary reactions, cytosol, leaves the system: Biomass.
Boundary reactions, extracellular, both ways: Ca2+; Na+; 3-Oxalomalate; Co3+; Acetyl-ACP; Dethiobiotin; L-Prolinylglycine; Ala-Ala; Mn2+; L-ala-L-leu; Cellotetraose; Tetradecenoyl-CoA; L-ala-L-gln; 3MOP; Oxaloacetate; fe3; tetracosanoate; hexadecanoyl-acp; L-ala-L-his; Cl-; L-met-L-ala; 6-hydroxymethyl dihydropterin; Quinolinate; Supraene; Farnesyldiphosphate; Sulfate; 5-10-Methylenetetrahydrofolate; UDP-N-acetylglucosamine; L-alanine-D-glutamate-meso-2,6-diaminoheptanedioate-D-alanine; Catechol; Phosphopantetheine; Sphinganine 1-phosphate; Tetrathionate; 3-Methyl-2-oxobutanoate; Citrate; Selenite; Mg; Malonyl-CoA; fructoselysine; Farnesylfarnesylgeraniol; Dihydropteroate; Selenocysteine; FADH2; Canavanine; TPP; K+; H+; H2O; Sulfite; methymenaquinol 7; L-Alanine; L-Arginine; L-Asparagine; L-Aspartate; L-Cysteine; L-Glutamine; L-Glutamate; Glycine; L-Histidine; L-Isoleucine; L-Leucine; L-Lysine; L-Methionine; L-Phenylalanine; L-Proline; L-Serine; L-Threonine; L-Tryptophan; L-Tyrosine; L-Valine; D-Glucose; Co2+; Fe2+.